iSynCJ816 (SBRG/bigg_models_data): Exchange and demand reactions
Organism: Synechocystis sp. PCC 6803
21 reactions.

Boundary reactions, extracellular, leaves the system: L-Alanine; CO; 2-(beta-D-Glucosyl)-sn-glycerol; L-Glutamine; L-Glutamate; L-Histidine; L-Leucine; L-Lysine; (S)-Malate; L-Proline; L-Serine; L-Arginine.
Boundary reactions, extracellular, both ways: D-Glucose.
Boundary reactions, extracellular, closed by default: Light.
Boundary reactions, cytosol, leaves the system: S-Methyl-5-thio-D-ribulose 1-phosphate; Cyanophycin; DNA 5-methylcytosine; Glycogen; Poly-beta-hydroxybutyrate; Cyanophycin polymer; alpha-Ribazole.